Glutamate metabolism in Bifidobacterium adolescentis DSM 20087
Subsystem of AGORA2 Bifidobacterium adolescentis DSM 20087, a genome-scale metabolic model of Bifidobacterium adolescentis DSM 20087, version 2.01. It holds 6 reactions and 8 genes.

reaction | equation | compartment | EC | gene rule | PMID
glutamate racemase | D-Glutamate ⇌ L-glutamate | cytosol | 5.1.1.3 | T509_RS03540 | -
Glutamine Synthetase | ATP + L-glutamate + Ammonium → ADP + L-glutamine + H+ + phosphate | cytosol | 6.3.1.2 | T509_RS04815 or T509_RS03760 | -
glutaminase | L-glutamine + H2O → L-glutamate + Ammonium | cytosol | 1.4.1.13, 1.4.7.1, 3.5.1.2, 3.5.1.38, 4.3.3.6, 6.3.4.2, 6.3.5.2, 6.3.5.4, 6.3.5.5 | T509_RS04485 | -
Glutamate Decarboxylase | L-glutamate + H+ → 4-Aminobutanoate + CO2 | cytosol | 4.1.1.15 | T509_RS07180 | -
glutamate dehydrogenase (NADP) | L-glutamate + H2O + NADP+ ⇌ 2-Oxoglutarate + H+ + NADPH + Ammonium | cytosol | 1.4.1.4 | T509_RS03330 | -
L-Glutamate:NADP+ oxidoreductase (transaminating) | 2 L-glutamate + NADP+ ⇌ 2-Oxoglutarate + L-glutamine + H+ + NADPH | cytosol | 1.4.1.13 | T509_RS05960 and T509_RS05955 | -

Genes: T509_RS04815, T509_RS03760, T509_RS07180, T509_RS03330, T509_RS04485, T509_RS05960, T509_RS05955, T509_RS03540